Glycerophospholipid metabolism - Streptomyces sp. VN1
KEGG pathway strv00564
Organism: Streptomyces sp. VN1 (Prokaryotes > Bacteria > Actinomycetota > Streptomyces)
Derived from the reference map by orthology, which does not show that the pathway is active here.
Only part of this genome's gene assignments is listed here.
Class: Metabolism > Lipid metabolism

[Reactions]
CDP-diacylglycerol => Phosphatidylserine. CDP-diacylglycerol + L-Serine <=> CMP + Phosphatidylserine (R01800, EC 2.7.8.8). Catalysed by CDP-diacylglycerol---serine O-phosphatidyltransferase: pssA (EZV63_30850).
sn-Glycero-3-phosphocholine => sn-Glycerol 3-phosphate + Choline. sn-Glycero-3-phosphocholine + H2O <=> Choline + sn-Glycerol 3-phosphate (R01030, EC 3.1.4.46). Catalysed by glycerophosphoryl diester phosphodiesterase: EZV63_03715.
sn-Glycero-3-phosphoethanolamine => Ethanolamine + sn-Glycerol 3-phosphate. sn-Glycero-3-phosphoethanolamine + H2O <=> Ethanolamine + sn-Glycerol 3-phosphate (R01470, EC 3.1.4.46). Catalysed by glycerophosphoryl diester phosphodiesterase: EZV63_03715.
CDP-diacylglycerol => Phosphatidylglycerophosphate. CDP-diacylglycerol + sn-Glycerol 3-phosphate <=> CMP + Phosphatidylglycerophosphate (R01801, EC 2.7.8.5). Catalysed by CDP-diacylglycerol---glycerol-3-phosphate 3-phosphatidyltransferase: pgsA (EZV63_26780).
CDP-diacylglycerol + Phosphatidylglycerol => Cardiolipin. Phosphatidylglycerol + CDP-diacylglycerol <=> Cardiolipin + CMP (R02030, EC 2.7.8.41). Catalysed by cardiolipin synthase (CMP-forming): EZV63_05120.

[Modules complete in this genome]
Phosphatidylethanolamine (PE) biosynthesis, PA => PS => PE (M00093)
